Path2Models BMID000000141031: Sesquiterpenoid and triterpenoid biosynthesis
Organism: Bacillus thuringiensis serovar chinensis CT-43
2 reactions and 1 gene.
The model assigns no subsystems; reactions are grouped by the KEGG pathway of their KEGG reaction, so a group may be only a fragment of its pathway. Arrows are two-way because the pipeline did not curate directions.

reaction | equation | compartment | EC | gene rule | PMID
MNXR7569_i: squalene mutase (cyclizing) | squalene <-> hop-22(29)-ene | intracellular | 5.4.99.17 | CT43_CH3501 | -
MNXR7570_i: squalene mutase (cyclizing) | H2O + squalene <-> hopan-22-ol | intracellular | 4.2.1.129, 5.4.99.17 | CT43_CH3501 | -